One subsystem of Escherichia_23 (cgj-tang/MAMBO_MCMC_run), a genome-scale metabolic model of Escherichia coli O26:H11 str. 11368: 5 reactions and 4 genes.
The model file names no subsystems; reactions are grouped by the subsystem or pathway that their identifiers have in BiGG, VMH, KEGG or MetaCyc, so a group may be only a fragment of its pathway.

1. rxn07875, EC 1.2.1.-, 1.2.1.86
   H2O + NAD + Geranial ⇌ NADH + 2 H+ + Geranic acid  (cytosol_0)
   Genes: fig|573235.3.peg.4634

2. 3 hydroxy 3 4 methylpent 3 en 1 ylglutaryl CoA acetate lyase 7 methyl 3 oxooct 6 enoyl CoA forming, EC 4.1.3.26, 4.1.3.4
   3-Hydroxy-3-(4-methylpent-3-en-1-yl)glutaryl-CoA ⇌ Acetate + 7-Methyl-3-oxo-6-octenoyl-CoA  (cytosol_0)
   Genes: fig|573235.3.peg.4427

3. rxn07876, EC 1.2.1.-
   H2O + NAD + (R)-(+)-Citronellal ⇌ NADH + 2 H+ + Citronellate  (cytosol_0)
   Genes: fig|573235.3.peg.4634

4. rxn07885, EC 1.2.1.-
   H2O + NAD + (S)-(-)-Citronellal ⇌ NADH + 2 H+ + Citronellate  (cytosol_0)
   Genes: fig|573235.3.peg.4634

5. 3-hydroxy-5-methylhex-4-enoyl-CoA:NAD+ oxidoreductase, EC 1.1.1.35
   NAD + 3-Hydroxy-5-methylhex-4-enoyl-CoA ⇌ NADH + H+ + 5-Methyl-3-oxo-4-hexenoyl-CoA  (cytosol_0)
   Genes: (fig|573235.3.peg.4883) or (fig|573235.3.peg.3399)

Genes: fig|573235.3.peg.4634, fig|573235.3.peg.4427, fig|573235.3.peg.4883, fig|573235.3.peg.3399

Subsystem: Geraniol degradation